One subsystem of cglutamicum_growth_product_cost (HamedRst/GEM-engine), a genome-scale metabolic model of Corynebacterium glutamicum ATCC 13032: 24 reactions and 29 genes.

1. Phosphoribosylaminoimidazole carboxylase, EC 4.1.1.21
   5-amino-1-(5-phospho-D-ribosyl)imidazole + CO2 <=> 5-amino-1-(5-phospho-D-ribosyl)imidazole-4-carboxylate + H+  (cytosol)
   Genes: lcl_NC_006958_1_prot_WP_003858249_1_691 or (lcl_NC_006958_1_prot_WP_003858249_1_691 and lcl_NC_006958_1_prot_WP_011265608_1_688) or (lcl_NC_006958_1_prot_WP_003863574_1_721 and lcl_NC_006958_1_prot_WP_011265608_1_688)

2. N-acetylmannosamine 6-phosphate epimerase, EC 5.1.3.9
   N-Acetyl-D-mannosamine 6-phosphate <=> N-Acetyl-D-glucosamine 6-phosphate  (cytosol)
   Genes: lcl_NC_006958_1_prot_WP_011015278_1_2526

3. Phosphoacetylglucosamine mutase, EC 5.4.2.3
   N-Acetyl-D-glucosamine 6-phosphate <=> N-Acetyl-D-glucosamine 1-phosphate  (cytosol)
   Genes: lcl_NC_006958_1_prot_WP_011013744_1_562

4. UDP-N-acetylglucosamine diphosphorylase, EC 2.7.7.23
   UTP + H+ + N-Acetyl-D-glucosamine 1-phosphate => UDP-N-acetyl-D-glucosamine + Diphosphate  (cytosol)
   Genes: lcl_NC_006958_1_prot_WP_011013993_1_917

5. UDP-N-acetylglucosamine 1-carboxyvinyltransferase, EC 2.5.1.7
   Phosphoenolpyruvate + UDP-N-acetyl-D-glucosamine => Phosphate + UDP-N-acetyl-3-O-(1-carboxyvinyl)-D-glucosamine  (cytosol)
   Genes: lcl_NC_006958_1_prot_WP_011013592_1_347 or lcl_NC_006958_1_prot_WP_011015212_1_2437

6. UDP-N-acetylenolpyruvoylglucosamine reductase, EC 1.3.1.98
   H+ + UDP-N-acetyl-3-O-(1-carboxyvinyl)-D-glucosamine + NADPH => UDP-N-acetylmuramate + NADP+  (cytosol)
   Genes: lcl_NC_006958_1_prot_WP_003855492_1_388 or lcl_NC_006958_1_prot_WP_011013593_1_348

7. N-acetylglucosamine-6-phosphate deacetylase, EC 3.5.1.25
   H2O + N-Acetyl-D-glucosamine 6-phosphate => Acetate + D-Glucosamine 6-phosphate  (cytosol)
   Genes: lcl_NC_006958_1_prot_WP_011265984_1_2523

8. Glucosamine-6-phosphate deaminase, EC 3.5.99.6
   H2O + D-Glucosamine 6-phosphate => Ammonium + D-Fructose 6-phosphate  (cytosol)
   Genes: lcl_NC_006958_1_prot_WP_011015274_1_2522

9. Glutamine-fructose-6-phosphate transaminase, EC 2.6.1.16
   L-Glutamine + D-Fructose 6-phosphate => L-Glutamate + D-Glucosamine 6-phosphate  (cytosol)
   Genes: lcl_NC_006958_1_prot_WP_011015000_1_2155

10. Mannose-6-phosphate isomerase, EC 5.3.1.8
   D-Mannose 6-phosphate <=> D-Fructose 6-phosphate  (cytosol)
   Genes: lcl_NC_006958_1_prot_WP_011013865_1_723

11. Glucose-6-phosphate isomerase, EC 5.3.1.9
   D-Glucose 6-phosphate <=> D-Fructose 6-phosphate  (cytosol)
   Genes: lcl_NC_006958_1_prot_WP_011013928_1_827

12. Glucosamine-1-phosphate N-acetyltransferase, EC 2.3.1.4, 2.3.1.157
   D-Glucosamine 1-phosphate + Acetyl-CoA => CoA + H+ + N-Acetyl-D-glucosamine 1-phosphate  (cytosol)
   Genes: lcl_NC_006958_1_prot_WP_011013993_1_917

13. Galactokinase, EC 2.7.1.6
   ATP + D-Galactose <=> Alpha-D-Galactose 1-phosphate + H+ + ADP  (cytosol)
   Genes: lcl_NC_006958_1_prot_WP_003856970_1_2121

14. UTP-glucose-1-phosphate uridylyltransferase (irreversible), EC 2.7.7.9, 2.7.7.64
   H+ + UTP + D-Glucose 1-phosphate => Diphosphate + UDPglucose  (cytosol)
   Genes: lcl_NC_006958_1_prot_WP_003858460_1_857

15. UDPglucose 4-epimerase, EC 5.1.3.2
   UDPglucose <=> UDPgalactose  (cytosol)
   Genes: lcl_NC_006958_1_prot_WP_011013564_1_319 or lcl_NC_006958_1_prot_WP_011014754_1_1820 or lcl_NC_006958_1_prot_WP_011265533_1_342

16. UDPglucose 6-dehydrogenase, EC 1.1.1.22
   2 NAD+ + H2O + UDPglucose => 2 NADH + UDP-D-glucuronate + 3 H+  (cytosol)
   Genes: lcl_NC_006958_1_prot_WP_011013598_1_353 or lcl_NC_006958_1_prot_WP_162467876_1_2720

17. Glucose-1-phosphate adenylyltransferase, EC 2.7.7.27
   ATP + H+ + D-Glucose 1-phosphate => Diphosphate + ADPglucose  (cytosol)
   Genes: lcl_NC_006958_1_prot_WP_011014133_1_1085

18. Mannose 1 phosphate guanylyltransferase, EC 2.7.7.13
   GTP + H+ + D-Mannose 1-phosphate => GDP-D-mannose + Diphosphate  (cytosol)
   Genes: lcl_NC_006958_1_prot_WP_011013863_1_717

19. Mannose-1-phosphate guanylyltransferase (GDP), EC 2.7.7.22
   GDP + H+ + D-Mannose 1-phosphate => GDP-D-mannose + Phosphate  (cytosol)
   Genes: lcl_NC_006958_1_prot_WP_011013863_1_717

20. Phosphoglucomutase, EC 5.4.2.5, 5.4.2.8, 5.4.2.2
   D-Glucose 1-phosphate <=> D-Glucose 6-phosphate  (cytosol)
   Genes: lcl_NC_006958_1_prot_WP_011014410_1_1465 or lcl_NC_006958_1_prot_WP_011015199_1_2420

21. PPGKr
   D-Glucose 6-phosphate + H2O => D-Glucose + Phosphate  (cytosol)
   Genes: lcl_NC_006958_1_prot_WP_011014747_1_1809

22. Hexokinase (D-glucose:ATP), EC 2.7.1.1, 2.7.1.2
   ATP + D-Glucose => H+ + ADP + D-Glucose 6-phosphate  (cytosol)
   Genes: lcl_NC_006958_1_prot_WP_011014942_1_2078

23. Phosphomannomutase, EC 5.4.2.8
   D-Mannose 1-phosphate <=> D-Mannose 6-phosphate  (cytosol)
   Genes: lcl_NC_006958_1_prot_WP_003858287_1_663 or lcl_NC_006958_1_prot_WP_003863574_1_721 or lcl_NC_006958_1_prot_WP_011013744_1_562

24. UDPglucose 4-epimerase
   DTDPglucose <=> Dtdp-galactose  (cytosol)
   Genes: lcl_NC_006958_1_prot_WP_011013564_1_319

Genes: lcl_NC_006958_1_prot_WP_011013744_1_562, lcl_NC_006958_1_prot_WP_011265984_1_2523, lcl_NC_006958_1_prot_WP_003858249_1_691, lcl_NC_006958_1_prot_WP_011265608_1_688, lcl_NC_006958_1_prot_WP_003863574_1_721, lcl_NC_006958_1_prot_WP_011015278_1_2526, lcl_NC_006958_1_prot_WP_011013993_1_917, lcl_NC_006958_1_prot_WP_011015274_1_2522, lcl_NC_006958_1_prot_WP_003856970_1_2121, lcl_NC_006958_1_prot_WP_003858460_1_857, lcl_NC_006958_1_prot_WP_011015000_1_2155, lcl_NC_006958_1_prot_WP_011014133_1_1085, lcl_NC_006958_1_prot_WP_011014942_1_2078, lcl_NC_006958_1_prot_WP_011013863_1_717, lcl_NC_006958_1_prot_WP_011013865_1_723, lcl_NC_006958_1_prot_WP_011013928_1_827, lcl_NC_006958_1_prot_WP_011014410_1_1465, lcl_NC_006958_1_prot_WP_011015199_1_2420, lcl_NC_006958_1_prot_WP_003858287_1_663, lcl_NC_006958_1_prot_WP_011014747_1_1809, lcl_NC_006958_1_prot_WP_011013592_1_347, lcl_NC_006958_1_prot_WP_011015212_1_2437, lcl_NC_006958_1_prot_WP_003855492_1_388, lcl_NC_006958_1_prot_WP_011013593_1_348, lcl_NC_006958_1_prot_WP_011013564_1_319, lcl_NC_006958_1_prot_WP_011014754_1_1820, lcl_NC_006958_1_prot_WP_011265533_1_342, lcl_NC_006958_1_prot_WP_011013598_1_353, lcl_NC_006958_1_prot_WP_162467876_1_2720

Subsystem: G cgb00520